Phosphatidylglycerophosphatase and protein-tyrosine phosphatase 1 (gene PTPMT1, UniProt Q8WUK0, HMDBP07398, locus 11p11.2); also called PTEN-like phosphatase, Phosphoinositide lipid phosphatase, Protein-tyrosine phosphatase mitochondrial 1 (part 10 of 79)

Organism: Homo sapiens

Pathways:
Cardiolipin Biosynthesis CL(18:1(9Z)/18:1(9Z)/22:5(4Z,7Z,10Z,13Z,16Z)/20:4(5Z,8Z,11Z,14Z)) (SMP29073); Cardiolipin Biosynthesis CL(18:1(9Z)/18:1(9Z)/22:5(4Z,7Z,10Z,13Z,16Z)/22:5(4Z,7Z,10Z,13Z,16Z)) (SMP29074); Cardiolipin Biosynthesis CL(18:1(9Z)/18:1(9Z)/22:5(4Z,7Z,10Z,13Z,16Z)/22:5(7Z,10Z,13Z,16Z,19Z)) (SMP29075); Cardiolipin Biosynthesis CL(18:1(9Z)/18:1(9Z)/22:5(4Z,7Z,10Z,13Z,16Z)/22:6(4Z,7Z,10Z,13Z,16Z,19Z)) (SMP29076); Cardiolipin Biosynthesis CL(18:1(9Z)/18:1(9Z)/22:5(7Z,10Z,13Z,16Z,19Z)/16:0) (SMP29077); Cardiolipin Biosynthesis CL(18:1(9Z)/18:1(9Z)/22:5(7Z,10Z,13Z,16Z,19Z)/16:1(9Z)) (SMP29078); Cardiolipin Biosynthesis CL(18:1(9Z)/18:1(9Z)/22:5(7Z,10Z,13Z,16Z,19Z)/18:0) (SMP29079); Cardiolipin Biosynthesis CL(18:1(9Z)/18:1(9Z)/22:5(7Z,10Z,13Z,16Z,19Z)/18:1(11Z)) (SMP29080); Cardiolipin Biosynthesis CL(18:1(9Z)/18:1(9Z)/22:5(7Z,10Z,13Z,16Z,19Z)/18:1(9Z)) (SMP29081); Cardiolipin Biosynthesis CL(18:1(9Z)/18:1(9Z)/22:5(7Z,10Z,13Z,16Z,19Z)/18:2(9Z,12Z)) (SMP29082); Cardiolipin Biosynthesis CL(18:1(9Z)/18:1(9Z)/22:5(7Z,10Z,13Z,16Z,19Z)/20:4(5Z,8Z,11Z,14Z)) (SMP29083); Cardiolipin Biosynthesis CL(18:1(9Z)/18:1(9Z)/22:5(7Z,10Z,13Z,16Z,19Z)/22:5(4Z,7Z,10Z,13Z,16Z)) (SMP29084); Cardiolipin Biosynthesis CL(18:1(9Z)/18:1(9Z)/22:5(7Z,10Z,13Z,16Z,19Z)/22:5(7Z,10Z,13Z,16Z,19Z)) (SMP29085); Cardiolipin Biosynthesis CL(18:1(9Z)/18:1(9Z)/22:5(7Z,10Z,13Z,16Z,19Z)/22:6(4Z,7Z,10Z,13Z,16Z,19Z)) (SMP29086); Cardiolipin Biosynthesis CL(18:1(9Z)/18:1(9Z)/22:6(4Z,7Z,10Z,13Z,16Z,19Z)/16:0) (SMP29087); Cardiolipin Biosynthesis CL(18:1(9Z)/18:1(9Z)/22:6(4Z,7Z,10Z,13Z,16Z,19Z)/16:1(9Z)) (SMP29088); Cardiolipin Biosynthesis CL(18:1(9Z)/18:1(9Z)/22:6(4Z,7Z,10Z,13Z,16Z,19Z)/18:0) (SMP29089); Cardiolipin Biosynthesis CL(18:1(9Z)/18:1(9Z)/22:6(4Z,7Z,10Z,13Z,16Z,19Z)/18:1(11Z)) (SMP29090); Cardiolipin Biosynthesis CL(18:1(9Z)/18:1(9Z)/22:6(4Z,7Z,10Z,13Z,16Z,19Z)/18:1(9Z)) (SMP29091); Cardiolipin Biosynthesis CL(18:1(9Z)/18:1(9Z)/22:6(4Z,7Z,10Z,13Z,16Z,19Z)/18:2(9Z,12Z)) (SMP29092); Cardiolipin Biosynthesis CL(18:1(9Z)/18:1(9Z)/22:6(4Z,7Z,10Z,13Z,16Z,19Z)/20:4(5Z,8Z,11Z,14Z)) (SMP29093); Cardiolipin Biosynthesis CL(18:1(9Z)/18:1(9Z)/22:6(4Z,7Z,10Z,13Z,16Z,19Z)/22:5(4Z,7Z,10Z,13Z,16Z)) (SMP29094); Cardiolipin Biosynthesis CL(18:1(9Z)/18:1(9Z)/22:6(4Z,7Z,10Z,13Z,16Z,19Z)/22:5(7Z,10Z,13Z,16Z,19Z)) (SMP29095); Cardiolipin Biosynthesis CL(18:1(9Z)/18:1(9Z)/22:6(4Z,7Z,10Z,13Z,16Z,19Z)/22:6(4Z,7Z,10Z,13Z,16Z,19Z)) (SMP29096); Cardiolipin Biosynthesis CL(18:1(9Z)/18:2(9Z,12Z)/18:1(9Z)/18:2(9Z,12Z)) (SMP29097); Cardiolipin Biosynthesis CL(18:1(9Z)/18:2(9Z,12Z)/18:1(9Z)/20:4(5Z,8Z,11Z,14Z)) (SMP29098); Cardiolipin Biosynthesis CL(18:1(9Z)/18:2(9Z,12Z)/18:1(9Z)/22:5(4Z,7Z,10Z,13Z,16Z)) (SMP29099); Cardiolipin Biosynthesis CL(18:1(9Z)/18:2(9Z,12Z)/18:1(9Z)/22:5(7Z,10Z,13Z,16Z,19Z)) (SMP29100); Cardiolipin Biosynthesis CL(18:1(9Z)/18:2(9Z,12Z)/18:1(9Z)/22:6(4Z,7Z,10Z,13Z,16Z,19Z)) (SMP29101); Cardiolipin Biosynthesis CL(18:1(9Z)/18:2(9Z,12Z)/18:2(9Z,12Z)/16:0) (SMP29102); Cardiolipin Biosynthesis CL(18:1(9Z)/18:2(9Z,12Z)/18:2(9Z,12Z)/16:1(9Z)) (SMP29103); Cardiolipin Biosynthesis CL(18:1(9Z)/18:2(9Z,12Z)/18:2(9Z,12Z)/18:0) (SMP29104); Cardiolipin Biosynthesis CL(18:1(9Z)/18:2(9Z,12Z)/18:2(9Z,12Z)/18:1(11Z)) (SMP29105); Cardiolipin Biosynthesis CL(18:1(9Z)/18:2(9Z,12Z)/18:2(9Z,12Z)/18:1(9Z)) (SMP29106); Cardiolipin Biosynthesis CL(18:1(9Z)/18:2(9Z,12Z)/18:2(9Z,12Z)/18:2(9Z,12Z)) (SMP29107); Cardiolipin Biosynthesis CL(18:1(9Z)/18:2(9Z,12Z)/18:2(9Z,12Z)/20:4(5Z,8Z,11Z,14Z)) (SMP29108); Cardiolipin Biosynthesis CL(18:1(9Z)/18:2(9Z,12Z)/18:2(9Z,12Z)/22:5(4Z,7Z,10Z,13Z,16Z)) (SMP29109); Cardiolipin Biosynthesis CL(18:1(9Z)/18:2(9Z,12Z)/18:2(9Z,12Z)/22:5(7Z,10Z,13Z,16Z,19Z)) (SMP29110); Cardiolipin Biosynthesis CL(18:1(9Z)/18:2(9Z,12Z)/18:2(9Z,12Z)/22:6(4Z,7Z,10Z,13Z,16Z,19Z)) (SMP29111); Cardiolipin Biosynthesis CL(18:1(9Z)/18:2(9Z,12Z)/20:4(5Z,8Z,11Z,14Z)/18:1(11Z)) (SMP29112); Cardiolipin Biosynthesis CL(18:1(9Z)/18:2(9Z,12Z)/20:4(5Z,8Z,11Z,14Z)/18:1(9Z)) (SMP29113); Cardiolipin Biosynthesis CL(18:1(9Z)/18:2(9Z,12Z)/20:4(5Z,8Z,11Z,14Z)/18:2(9Z,12Z)) (SMP29114); Cardiolipin Biosynthesis CL(18:1(9Z)/18:2(9Z,12Z)/20:4(5Z,8Z,11Z,14Z)/20:4(5Z,8Z,11Z,14Z)) (SMP29115); Cardiolipin Biosynthesis CL(18:1(9Z)/18:2(9Z,12Z)/22:5(4Z,7Z,10Z,13Z,16Z)/18:1(11Z)) (SMP29116); Cardiolipin Biosynthesis CL(18:1(9Z)/18:2(9Z,12Z)/22:5(4Z,7Z,10Z,13Z,16Z)/18:1(9Z)) (SMP29117); Cardiolipin Biosynthesis CL(18:1(9Z)/18:2(9Z,12Z)/22:5(4Z,7Z,10Z,13Z,16Z)/18:2(9Z,12Z)) (SMP29118); Cardiolipin Biosynthesis CL(18:1(9Z)/18:2(9Z,12Z)/22:5(4Z,7Z,10Z,13Z,16Z)/22:5(4Z,7Z,10Z,13Z,16Z)) (SMP29119); Cardiolipin Biosynthesis CL(18:1(9Z)/18:2(9Z,12Z)/22:5(4Z,7Z,10Z,13Z,16Z)/22:5(7Z,10Z,13Z,16Z,19Z)) (SMP29120); Cardiolipin Biosynthesis CL(18:1(9Z)/18:2(9Z,12Z)/22:5(7Z,10Z,13Z,16Z,19Z)/18:1(11Z)) (SMP29121); Cardiolipin Biosynthesis CL(18:1(9Z)/18:2(9Z,12Z)/22:5(7Z,10Z,13Z,16Z,19Z)/18:1(9Z)) (SMP29122); Cardiolipin Biosynthesis CL(18:1(9Z)/18:2(9Z,12Z)/22:5(7Z,10Z,13Z,16Z,19Z)/18:2(9Z,12Z)) (SMP29123); Cardiolipin Biosynthesis CL(18:1(9Z)/18:2(9Z,12Z)/22:5(7Z,10Z,13Z,16Z,19Z)/22:5(4Z,7Z,10Z,13Z,16Z)) (SMP29124); Cardiolipin Biosynthesis CL(18:1(9Z)/18:2(9Z,12Z)/22:5(7Z,10Z,13Z,16Z,19Z)/22:5(7Z,10Z,13Z,16Z,19Z)) (SMP29125); Cardiolipin Biosynthesis CL(18:1(9Z)/18:2(9Z,12Z)/22:6(4Z,7Z,10Z,13Z,16Z,19Z)/18:1(11Z)) (SMP29126); Cardiolipin Biosynthesis CL(18:1(9Z)/18:2(9Z,12Z)/22:6(4Z,7Z,10Z,13Z,16Z,19Z)/18:1(9Z)) (SMP29127); Cardiolipin Biosynthesis CL(18:1(9Z)/18:2(9Z,12Z)/22:6(4Z,7Z,10Z,13Z,16Z,19Z)/18:2(9Z,12Z)) (SMP29128); Cardiolipin Biosynthesis CL(18:1(9Z)/18:2(9Z,12Z)/22:6(4Z,7Z,10Z,13Z,16Z,19Z)/22:6(4Z,7Z,10Z,13Z,16Z,19Z)) (SMP29129); Cardiolipin Biosynthesis CL(18:1(9Z)/20:4(5Z,8Z,11Z,14Z)/18:1(9Z)/20:4(5Z,8Z,11Z,14Z)) (SMP29130); Cardiolipin Biosynthesis CL(18:1(9Z)/20:4(5Z,8Z,11Z,14Z)/18:1(9Z)/22:5(4Z,7Z,10Z,13Z,16Z)) (SMP29131); Cardiolipin Biosynthesis CL(18:1(9Z)/20:4(5Z,8Z,11Z,14Z)/18:1(9Z)/22:5(7Z,10Z,13Z,16Z,19Z)) (SMP29132); Cardiolipin Biosynthesis CL(18:1(9Z)/20:4(5Z,8Z,11Z,14Z)/18:1(9Z)/22:6(4Z,7Z,10Z,13Z,16Z,19Z)) (SMP29133); Cardiolipin Biosynthesis CL(18:1(9Z)/20:4(5Z,8Z,11Z,14Z)/18:2(9Z,12Z)/18:1(11Z)) (SMP29134); Cardiolipin Biosynthesis CL(18:1(9Z)/20:4(5Z,8Z,11Z,14Z)/18:2(9Z,12Z)/18:1(9Z)) (SMP29135); Cardiolipin Biosynthesis CL(18:1(9Z)/20:4(5Z,8Z,11Z,14Z)/18:2(9Z,12Z)/18:2(9Z,12Z)) (SMP29136); Cardiolipin Biosynthesis CL(18:1(9Z)/20:4(5Z,8Z,11Z,14Z)/18:2(9Z,12Z)/20:4(5Z,8Z,11Z,14Z)) (SMP29137); Cardiolipin Biosynthesis CL(18:1(9Z)/20:4(5Z,8Z,11Z,14Z)/20:4(5Z,8Z,11Z,14Z)/16:0) (SMP29138); Cardiolipin Biosynthesis CL(18:1(9Z)/20:4(5Z,8Z,11Z,14Z)/20:4(5Z,8Z,11Z,14Z)/16:1(9Z)) (SMP29139); Cardiolipin Biosynthesis CL(18:1(9Z)/20:4(5Z,8Z,11Z,14Z)/20:4(5Z,8Z,11Z,14Z)/18:0) (SMP29140); Cardiolipin Biosynthesis CL(18:1(9Z)/20:4(5Z,8Z,11Z,14Z)/20:4(5Z,8Z,11Z,14Z)/18:1(11Z)) (SMP29141); Cardiolipin Biosynthesis CL(18:1(9Z)/20:4(5Z,8Z,11Z,14Z)/20:4(5Z,8Z,11Z,14Z)/18:1(9Z)) (SMP29142); Cardiolipin Biosynthesis CL(18:1(9Z)/20:4(5Z,8Z,11Z,14Z)/20:4(5Z,8Z,11Z,14Z)/18:2(9Z,12Z)) (SMP29143); Cardiolipin Biosynthesis CL(18:1(9Z)/20:4(5Z,8Z,11Z,14Z)/20:4(5Z,8Z,11Z,14Z)/20:4(5Z,8Z,11Z,14Z)) (SMP29144); Cardiolipin Biosynthesis CL(18:1(9Z)/20:4(5Z,8Z,11Z,14Z)/20:4(5Z,8Z,11Z,14Z)/22:5(4Z,7Z,10Z,13Z,16Z)) (SMP29145); Cardiolipin Biosynthesis CL(18:1(9Z)/20:4(5Z,8Z,11Z,14Z)/20:4(5Z,8Z,11Z,14Z)/22:5(7Z,10Z,13Z,16Z,19Z)) (SMP29146); Cardiolipin Biosynthesis CL(18:1(9Z)/20:4(5Z,8Z,11Z,14Z)/20:4(5Z,8Z,11Z,14Z)/22:6(4Z,7Z,10Z,13Z,16Z,19Z)) (SMP29147); Cardiolipin Biosynthesis CL(18:1(9Z)/20:4(5Z,8Z,11Z,14Z)/22:5(4Z,7Z,10Z,13Z,16Z)/18:1(11Z)) (SMP29148); Cardiolipin Biosynthesis CL(18:1(9Z)/20:4(5Z,8Z,11Z,14Z)/22:5(4Z,7Z,10Z,13Z,16Z)/18:1(9Z)) (SMP29149); Cardiolipin Biosynthesis CL(18:1(9Z)/20:4(5Z,8Z,11Z,14Z)/22:5(4Z,7Z,10Z,13Z,16Z)/20:4(5Z,8Z,11Z,14Z)) (SMP29150); Cardiolipin Biosynthesis CL(18:1(9Z)/20:4(5Z,8Z,11Z,14Z)/22:5(4Z,7Z,10Z,13Z,16Z)/22:5(4Z,7Z,10Z,13Z,16Z)) (SMP29151); Cardiolipin Biosynthesis CL(18:1(9Z)/20:4(5Z,8Z,11Z,14Z)/22:5(4Z,7Z,10Z,13Z,16Z)/22:5(7Z,10Z,13Z,16Z,19Z)) (SMP29152); Cardiolipin Biosynthesis CL(18:1(9Z)/20:4(5Z,8Z,11Z,14Z)/22:5(7Z,10Z,13Z,16Z,19Z)/18:1(11Z)) (SMP29153); Cardiolipin Biosynthesis CL(18:1(9Z)/20:4(5Z,8Z,11Z,14Z)/22:5(7Z,10Z,13Z,16Z,19Z)/18:1(9Z)) (SMP29154); Cardiolipin Biosynthesis CL(18:1(9Z)/20:4(5Z,8Z,11Z,14Z)/22:5(7Z,10Z,13Z,16Z,19Z)/20:4(5Z,8Z,11Z,14Z)) (SMP29155); Cardiolipin Biosynthesis CL(18:1(9Z)/20:4(5Z,8Z,11Z,14Z)/22:5(7Z,10Z,13Z,16Z,19Z)/22:5(4Z,7Z,10Z,13Z,16Z)) (SMP29156); Cardiolipin Biosynthesis CL(18:1(9Z)/20:4(5Z,8Z,11Z,14Z)/22:5(7Z,10Z,13Z,16Z,19Z)/22:5(7Z,10Z,13Z,16Z,19Z)) (SMP29157); Cardiolipin Biosynthesis CL(18:1(9Z)/20:4(5Z,8Z,11Z,14Z)/22:6(4Z,7Z,10Z,13Z,16Z,19Z)/18:1(11Z)) (SMP29158); Cardiolipin Biosynthesis CL(18:1(9Z)/20:4(5Z,8Z,11Z,14Z)/22:6(4Z,7Z,10Z,13Z,16Z,19Z)/18:1(9Z)) (SMP29159); Cardiolipin Biosynthesis CL(18:1(9Z)/20:4(5Z,8Z,11Z,14Z)/22:6(4Z,7Z,10Z,13Z,16Z,19Z)/20:4(5Z,8Z,11Z,14Z)) (SMP29160); Cardiolipin Biosynthesis CL(18:1(9Z)/20:4(5Z,8Z,11Z,14Z)/22:6(4Z,7Z,10Z,13Z,16Z,19Z)/22:6(4Z,7Z,10Z,13Z,16Z,19Z)) (SMP29161); Cardiolipin Biosynthesis CL(18:1(9Z)/22:5(4Z,7Z,10Z,13Z,16Z)/18:1(9Z)/22:5(4Z,7Z,10Z,13Z,16Z)) (SMP29162); Cardiolipin Biosynthesis CL(18:1(9Z)/22:5(4Z,7Z,10Z,13Z,16Z)/18:1(9Z)/22:5(7Z,10Z,13Z,16Z,19Z)) (SMP29163); Cardiolipin Biosynthesis CL(18:1(9Z)/22:5(4Z,7Z,10Z,13Z,16Z)/18:1(9Z)/22:6(4Z,7Z,10Z,13Z,16Z,19Z)) (SMP29164); Cardiolipin Biosynthesis CL(18:1(9Z)/22:5(4Z,7Z,10Z,13Z,16Z)/18:2(9Z,12Z)/18:1(11Z)) (SMP29165); Cardiolipin Biosynthesis CL(18:1(9Z)/22:5(4Z,7Z,10Z,13Z,16Z)/18:2(9Z,12Z)/18:1(9Z)) (SMP29166); Cardiolipin Biosynthesis CL(18:1(9Z)/22:5(4Z,7Z,10Z,13Z,16Z)/18:2(9Z,12Z)/18:2(9Z,12Z)) (SMP29167); Cardiolipin Biosynthesis CL(18:1(9Z)/22:5(4Z,7Z,10Z,13Z,16Z)/18:2(9Z,12Z)/22:5(4Z,7Z,10Z,13Z,16Z)) (SMP29168); Cardiolipin Biosynthesis CL(18:1(9Z)/22:5(4Z,7Z,10Z,13Z,16Z)/18:2(9Z,12Z)/22:5(7Z,10Z,13Z,16Z,19Z)) (SMP29169); Cardiolipin Biosynthesis CL(18:1(9Z)/22:5(4Z,7Z,10Z,13Z,16Z)/20:4(5Z,8Z,11Z,14Z)/18:1(11Z)) (SMP29170); Cardiolipin Biosynthesis CL(18:1(9Z)/22:5(4Z,7Z,10Z,13Z,16Z)/20:4(5Z,8Z,11Z,14Z)/18:1(9Z)) (SMP29171); Cardiolipin Biosynthesis CL(18:1(9Z)/22:5(4Z,7Z,10Z,13Z,16Z)/20:4(5Z,8Z,11Z,14Z)/20:4(5Z,8Z,11Z,14Z)) (SMP29172); Cardiolipin Biosynthesis CL(18:1(9Z)/22:5(4Z,7Z,10Z,13Z,16Z)/20:4(5Z,8Z,11Z,14Z)/22:5(4Z,7Z,10Z,13Z,16Z)) (SMP29173); Cardiolipin Biosynthesis CL(18:1(9Z)/22:5(4Z,7Z,10Z,13Z,16Z)/20:4(5Z,8Z,11Z,14Z)/22:5(7Z,10Z,13Z,16Z,19Z)) (SMP29174); Cardiolipin Biosynthesis CL(18:1(9Z)/22:5(4Z,7Z,10Z,13Z,16Z)/22:5(4Z,7Z,10Z,13Z,16Z)/16:0) (SMP29175); Cardiolipin Biosynthesis CL(18:1(9Z)/22:5(4Z,7Z,10Z,13Z,16Z)/22:5(4Z,7Z,10Z,13Z,16Z)/16:1(9Z)) (SMP29176); Cardiolipin Biosynthesis CL(18:1(9Z)/22:5(4Z,7Z,10Z,13Z,16Z)/22:5(4Z,7Z,10Z,13Z,16Z)/18:0) (SMP29177); Cardiolipin Biosynthesis CL(18:1(9Z)/22:5(4Z,7Z,10Z,13Z,16Z)/22:5(4Z,7Z,10Z,13Z,16Z)/18:1(11Z)) (SMP29178); Cardiolipin Biosynthesis CL(18:1(9Z)/22:5(4Z,7Z,10Z,13Z,16Z)/22:5(4Z,7Z,10Z,13Z,16Z)/18:1(9Z)) (SMP29179); Cardiolipin Biosynthesis CL(18:1(9Z)/22:5(4Z,7Z,10Z,13Z,16Z)/22:5(4Z,7Z,10Z,13Z,16Z)/18:2(9Z,12Z)) (SMP29180); Cardiolipin Biosynthesis CL(18:1(9Z)/22:5(4Z,7Z,10Z,13Z,16Z)/22:5(4Z,7Z,10Z,13Z,16Z)/20:4(5Z,8Z,11Z,14Z)) (SMP29181); Cardiolipin Biosynthesis CL(18:1(9Z)/22:5(4Z,7Z,10Z,13Z,16Z)/22:5(4Z,7Z,10Z,13Z,16Z)/22:5(4Z,7Z,10Z,13Z,16Z)) (SMP29182); Cardiolipin Biosynthesis CL(18:1(9Z)/22:5(4Z,7Z,10Z,13Z,16Z)/22:5(4Z,7Z,10Z,13Z,16Z)/22:5(7Z,10Z,13Z,16Z,19Z)) (SMP29183); Cardiolipin Biosynthesis CL(18:1(9Z)/22:5(4Z,7Z,10Z,13Z,16Z)/22:5(4Z,7Z,10Z,13Z,16Z)/22:6(4Z,7Z,10Z,13Z,16Z,19Z)) (SMP29184); Cardiolipin Biosynthesis CL(18:1(9Z)/22:5(4Z,7Z,10Z,13Z,16Z)/22:5(7Z,10Z,13Z,16Z,19Z)/16:0) (SMP29185); Cardiolipin Biosynthesis CL(18:1(9Z)/22:5(4Z,7Z,10Z,13Z,16Z)/22:5(7Z,10Z,13Z,16Z,19Z)/16:1(9Z)) (SMP29186); Cardiolipin Biosynthesis CL(18:1(9Z)/22:5(4Z,7Z,10Z,13Z,16Z)/22:5(7Z,10Z,13Z,16Z,19Z)/18:0) (SMP29187); Cardiolipin Biosynthesis CL(18:1(9Z)/22:5(4Z,7Z,10Z,13Z,16Z)/22:5(7Z,10Z,13Z,16Z,19Z)/18:1(11Z)) (SMP29188); Cardiolipin Biosynthesis CL(18:1(9Z)/22:5(4Z,7Z,10Z,13Z,16Z)/22:5(7Z,10Z,13Z,16Z,19Z)/18:1(9Z)) (SMP29189); Cardiolipin Biosynthesis CL(18:1(9Z)/22:5(4Z,7Z,10Z,13Z,16Z)/22:5(7Z,10Z,13Z,16Z,19Z)/18:2(9Z,12Z)) (SMP29190); Cardiolipin Biosynthesis CL(18:1(9Z)/22:5(4Z,7Z,10Z,13Z,16Z)/22:5(7Z,10Z,13Z,16Z,19Z)/20:4(5Z,8Z,11Z,14Z)) (SMP29191); Cardiolipin Biosynthesis CL(18:1(9Z)/22:5(4Z,7Z,10Z,13Z,16Z)/22:5(7Z,10Z,13Z,16Z,19Z)/22:5(4Z,7Z,10Z,13Z,16Z)) (SMP29192); Cardiolipin Biosynthesis CL(18:1(9Z)/22:5(4Z,7Z,10Z,13Z,16Z)/22:5(7Z,10Z,13Z,16Z,19Z)/22:5(7Z,10Z,13Z,16Z,19Z)) (SMP29193); Cardiolipin Biosynthesis CL(18:1(9Z)/22:5(4Z,7Z,10Z,13Z,16Z)/22:5(7Z,10Z,13Z,16Z,19Z)/22:6(4Z,7Z,10Z,13Z,16Z,19Z)) (SMP29194); Cardiolipin Biosynthesis CL(18:1(9Z)/22:5(4Z,7Z,10Z,13Z,16Z)/22:6(4Z,7Z,10Z,13Z,16Z,19Z)/18:1(11Z)) (SMP29195); Cardiolipin Biosynthesis CL(18:1(9Z)/22:5(4Z,7Z,10Z,13Z,16Z)/22:6(4Z,7Z,10Z,13Z,16Z,19Z)/18:1(9Z)) (SMP29196); Cardiolipin Biosynthesis CL(18:1(9Z)/22:5(4Z,7Z,10Z,13Z,16Z)/22:6(4Z,7Z,10Z,13Z,16Z,19Z)/22:5(4Z,7Z,10Z,13Z,16Z)) (SMP29197); Cardiolipin Biosynthesis CL(18:1(9Z)/22:5(4Z,7Z,10Z,13Z,16Z)/22:6(4Z,7Z,10Z,13Z,16Z,19Z)/22:5(7Z,10Z,13Z,16Z,19Z)) (SMP29198); Cardiolipin Biosynthesis CL(18:1(9Z)/22:5(4Z,7Z,10Z,13Z,16Z)/22:6(4Z,7Z,10Z,13Z,16Z,19Z)/22:6(4Z,7Z,10Z,13Z,16Z,19Z)) (SMP29199); Cardiolipin Biosynthesis CL(18:1(9Z)/22:5(7Z,10Z,13Z,16Z,19Z)/18:1(9Z)/22:5(7Z,10Z,13Z,16Z,19Z)) (SMP29200); Cardiolipin Biosynthesis CL(18:1(9Z)/22:5(7Z,10Z,13Z,16Z,19Z)/18:1(9Z)/22:6(4Z,7Z,10Z,13Z,16Z,19Z)) (SMP29201); Cardiolipin Biosynthesis CL(18:1(9Z)/22:5(7Z,10Z,13Z,16Z,19Z)/18:2(9Z,12Z)/18:1(11Z)) (SMP29202); Cardiolipin Biosynthesis CL(18:1(9Z)/22:5(7Z,10Z,13Z,16Z,19Z)/18:2(9Z,12Z)/18:1(9Z)) (SMP29203); Cardiolipin Biosynthesis CL(18:1(9Z)/22:5(7Z,10Z,13Z,16Z,19Z)/18:2(9Z,12Z)/18:2(9Z,12Z)) (SMP29204); Cardiolipin Biosynthesis CL(18:1(9Z)/22:5(7Z,10Z,13Z,16Z,19Z)/18:2(9Z,12Z)/22:5(4Z,7Z,10Z,13Z,16Z)) (SMP29205); Cardiolipin Biosynthesis CL(18:1(9Z)/22:5(7Z,10Z,13Z,16Z,19Z)/18:2(9Z,12Z)/22:5(7Z,10Z,13Z,16Z,19Z)) (SMP29206); Cardiolipin Biosynthesis CL(18:1(9Z)/22:5(7Z,10Z,13Z,16Z,19Z)/20:4(5Z,8Z,11Z,14Z)/18:1(11Z)) (SMP29207); Cardiolipin Biosynthesis CL(18:1(9Z)/22:5(7Z,10Z,13Z,16Z,19Z)/20:4(5Z,8Z,11Z,14Z)/18:1(9Z)) (SMP29208); Cardiolipin Biosynthesis CL(18:1(9Z)/22:5(7Z,10Z,13Z,16Z,19Z)/20:4(5Z,8Z,11Z,14Z)/20:4(5Z,8Z,11Z,14Z)) (SMP29209); Cardiolipin Biosynthesis CL(18:1(9Z)/22:5(7Z,10Z,13Z,16Z,19Z)/20:4(5Z,8Z,11Z,14Z)/22:5(4Z,7Z,10Z,13Z,16Z)) (SMP29210); Cardiolipin Biosynthesis CL(18:1(9Z)/22:5(7Z,10Z,13Z,16Z,19Z)/20:4(5Z,8Z,11Z,14Z)/22:5(7Z,10Z,13Z,16Z,19Z)) (SMP29211); Cardiolipin Biosynthesis CL(18:1(9Z)/22:5(7Z,10Z,13Z,16Z,19Z)/22:5(4Z,7Z,10Z,13Z,16Z)/16:0) (SMP29212); Cardiolipin Biosynthesis CL(18:1(9Z)/22:5(7Z,10Z,13Z,16Z,19Z)/22:5(4Z,7Z,10Z,13Z,16Z)/16:1(9Z)) (SMP29213); Cardiolipin Biosynthesis CL(18:1(9Z)/22:5(7Z,10Z,13Z,16Z,19Z)/22:5(4Z,7Z,10Z,13Z,16Z)/18:0) (SMP29214); Cardiolipin Biosynthesis CL(18:1(9Z)/22:5(7Z,10Z,13Z,16Z,19Z)/22:5(4Z,7Z,10Z,13Z,16Z)/18:1(11Z)) (SMP29215); Cardiolipin Biosynthesis CL(18:1(9Z)/22:5(7Z,10Z,13Z,16Z,19Z)/22:5(4Z,7Z,10Z,13Z,16Z)/18:1(9Z)) (SMP29216); Cardiolipin Biosynthesis CL(18:1(9Z)/22:5(7Z,10Z,13Z,16Z,19Z)/22:5(4Z,7Z,10Z,13Z,16Z)/18:2(9Z,12Z)) (SMP29217); Cardiolipin Biosynthesis CL(18:1(9Z)/22:5(7Z,10Z,13Z,16Z,19Z)/22:5(4Z,7Z,10Z,13Z,16Z)/20:4(5Z,8Z,11Z,14Z)) (SMP29218); Cardiolipin Biosynthesis CL(18:1(9Z)/22:5(7Z,10Z,13Z,16Z,19Z)/22:5(4Z,7Z,10Z,13Z,16Z)/22:5(4Z,7Z,10Z,13Z,16Z)) (SMP29219); Cardiolipin Biosynthesis CL(18:1(9Z)/22:5(7Z,10Z,13Z,16Z,19Z)/22:5(4Z,7Z,10Z,13Z,16Z)/22:5(7Z,10Z,13Z,16Z,19Z)) (SMP29220); Cardiolipin Biosynthesis CL(18:1(9Z)/22:5(7Z,10Z,13Z,16Z,19Z)/22:5(4Z,7Z,10Z,13Z,16Z)/22:6(4Z,7Z,10Z,13Z,16Z,19Z)) (SMP29221); Cardiolipin Biosynthesis CL(18:1(9Z)/22:5(7Z,10Z,13Z,16Z,19Z)/22:5(7Z,10Z,13Z,16Z,19Z)/16:0) (SMP29222); Cardiolipin Biosynthesis CL(18:1(9Z)/22:5(7Z,10Z,13Z,16Z,19Z)/22:5(7Z,10Z,13Z,16Z,19Z)/16:1(9Z)) (SMP29223); Cardiolipin Biosynthesis CL(18:1(9Z)/22:5(7Z,10Z,13Z,16Z,19Z)/22:5(7Z,10Z,13Z,16Z,19Z)/18:0) (SMP29224); Cardiolipin Biosynthesis CL(18:1(9Z)/22:5(7Z,10Z,13Z,16Z,19Z)/22:5(7Z,10Z,13Z,16Z,19Z)/18:1(11Z)) (SMP29225); Cardiolipin Biosynthesis CL(18:1(9Z)/22:5(7Z,10Z,13Z,16Z,19Z)/22:5(7Z,10Z,13Z,16Z,19Z)/18:1(9Z)) (SMP29226); Cardiolipin Biosynthesis CL(18:1(9Z)/22:5(7Z,10Z,13Z,16Z,19Z)/22:5(7Z,10Z,13Z,16Z,19Z)/18:2(9Z,12Z)) (SMP29227); Cardiolipin Biosynthesis CL(18:1(9Z)/22:5(7Z,10Z,13Z,16Z,19Z)/22:5(7Z,10Z,13Z,16Z,19Z)/20:4(5Z,8Z,11Z,14Z)) (SMP29228); Cardiolipin Biosynthesis CL(18:1(9Z)/22:5(7Z,10Z,13Z,16Z,19Z)/22:5(7Z,10Z,13Z,16Z,19Z)/22:5(4Z,7Z,10Z,13Z,16Z)) (SMP29229); Cardiolipin Biosynthesis CL(18:1(9Z)/22:5(7Z,10Z,13Z,16Z,19Z)/22:5(7Z,10Z,13Z,16Z,19Z)/22:5(7Z,10Z,13Z,16Z,19Z)) (SMP29230); Cardiolipin Biosynthesis CL(18:1(9Z)/22:5(7Z,10Z,13Z,16Z,19Z)/22:5(7Z,10Z,13Z,16Z,19Z)/22:6(4Z,7Z,10Z,13Z,16Z,19Z)) (SMP29231); Cardiolipin Biosynthesis CL(18:1(9Z)/22:5(7Z,10Z,13Z,16Z,19Z)/22:6(4Z,7Z,10Z,13Z,16Z,19Z)/18:1(11Z)) (SMP29232); Cardiolipin Biosynthesis CL(18:1(9Z)/22:5(7Z,10Z,13Z,16Z,19Z)/22:6(4Z,7Z,10Z,13Z,16Z,19Z)/18:1(9Z)) (SMP29233); Cardiolipin Biosynthesis CL(18:1(9Z)/22:5(7Z,10Z,13Z,16Z,19Z)/22:6(4Z,7Z,10Z,13Z,16Z,19Z)/22:5(4Z,7Z,10Z,13Z,16Z)) (SMP29234); Cardiolipin Biosynthesis CL(18:1(9Z)/22:5(7Z,10Z,13Z,16Z,19Z)/22:6(4Z,7Z,10Z,13Z,16Z,19Z)/22:5(7Z,10Z,13Z,16Z,19Z)) (SMP29235); Cardiolipin Biosynthesis CL(18:1(9Z)/22:5(7Z,10Z,13Z,16Z,19Z)/22:6(4Z,7Z,10Z,13Z,16Z,19Z)/22:6(4Z,7Z,10Z,13Z,16Z,19Z)) (SMP29236); Cardiolipin Biosynthesis CL(18:1(9Z)/22:6(4Z,7Z,10Z,13Z,16Z,19Z)/18:1(9Z)/22:6(4Z,7Z,10Z,13Z,16Z,19Z)) (SMP29237); Cardiolipin Biosynthesis CL(18:1(9Z)/22:6(4Z,7Z,10Z,13Z,16Z,19Z)/18:2(9Z,12Z)/18:1(11Z)) (SMP29238); Cardiolipin Biosynthesis CL(18:1(9Z)/22:6(4Z,7Z,10Z,13Z,16Z,19Z)/18:2(9Z,12Z)/18:1(9Z)) (SMP29239); Cardiolipin Biosynthesis CL(18:1(9Z)/22:6(4Z,7Z,10Z,13Z,16Z,19Z)/18:2(9Z,12Z)/18:2(9Z,12Z)) (SMP29240); Cardiolipin Biosynthesis CL(18:1(9Z)/22:6(4Z,7Z,10Z,13Z,16Z,19Z)/18:2(9Z,12Z)/22:6(4Z,7Z,10Z,13Z,16Z,19Z)) (SMP29241); Cardiolipin Biosynthesis CL(18:1(9Z)/22:6(4Z,7Z,10Z,13Z,16Z,19Z)/20:4(5Z,8Z,11Z,14Z)/18:1(11Z)) (SMP29242); Cardiolipin Biosynthesis CL(18:1(9Z)/22:6(4Z,7Z,10Z,13Z,16Z,19Z)/20:4(5Z,8Z,11Z,14Z)/18:1(9Z)) (SMP29243); Cardiolipin Biosynthesis CL(18:1(9Z)/22:6(4Z,7Z,10Z,13Z,16Z,19Z)/20:4(5Z,8Z,11Z,14Z)/20:4(5Z,8Z,11Z,14Z)) (SMP29244); Cardiolipin Biosynthesis CL(18:1(9Z)/22:6(4Z,7Z,10Z,13Z,16Z,19Z)/20:4(5Z,8Z,11Z,14Z)/22:6(4Z,7Z,10Z,13Z,16Z,19Z)) (SMP29245); Cardiolipin Biosynthesis CL(18:1(9Z)/22:6(4Z,7Z,10Z,13Z,16Z,19Z)/22:5(4Z,7Z,10Z,13Z,16Z)/18:1(11Z)) (SMP29246); Cardiolipin Biosynthesis CL(18:1(9Z)/22:6(4Z,7Z,10Z,13Z,16Z,19Z)/22:5(4Z,7Z,10Z,13Z,16Z)/18:1(9Z)) (SMP29247); Cardiolipin Biosynthesis CL(18:1(9Z)/22:6(4Z,7Z,10Z,13Z,16Z,19Z)/22:5(4Z,7Z,10Z,13Z,16Z)/22:5(4Z,7Z,10Z,13Z,16Z)) (SMP29248); Cardiolipin Biosynthesis CL(18:1(9Z)/22:6(4Z,7Z,10Z,13Z,16Z,19Z)/22:5(4Z,7Z,10Z,13Z,16Z)/22:5(7Z,10Z,13Z,16Z,19Z)) (SMP29249); Cardiolipin Biosynthesis CL(18:1(9Z)/22:6(4Z,7Z,10Z,13Z,16Z,19Z)/22:5(4Z,7Z,10Z,13Z,16Z)/22:6(4Z,7Z,10Z,13Z,16Z,19Z)) (SMP29250); Cardiolipin Biosynthesis CL(18:1(9Z)/22:6(4Z,7Z,10Z,13Z,16Z,19Z)/22:5(7Z,10Z,13Z,16Z,19Z)/18:1(11Z)) (SMP29251); Cardiolipin Biosynthesis CL(18:1(9Z)/22:6(4Z,7Z,10Z,13Z,16Z,19Z)/22:5(7Z,10Z,13Z,16Z,19Z)/18:1(9Z)) (SMP29252); Cardiolipin Biosynthesis CL(18:1(9Z)/22:6(4Z,7Z,10Z,13Z,16Z,19Z)/22:5(7Z,10Z,13Z,16Z,19Z)/22:5(4Z,7Z,10Z,13Z,16Z)) (SMP29253); Cardiolipin Biosynthesis CL(18:1(9Z)/22:6(4Z,7Z,10Z,13Z,16Z,19Z)/22:5(7Z,10Z,13Z,16Z,19Z)/22:5(7Z,10Z,13Z,16Z,19Z)) (SMP29254); Cardiolipin Biosynthesis CL(18:1(9Z)/22:6(4Z,7Z,10Z,13Z,16Z,19Z)/22:5(7Z,10Z,13Z,16Z,19Z)/22:6(4Z,7Z,10Z,13Z,16Z,19Z)) (SMP29255); Cardiolipin Biosynthesis CL(18:1(9Z)/22:6(4Z,7Z,10Z,13Z,16Z,19Z)/22:6(4Z,7Z,10Z,13Z,16Z,19Z)/16:0) (SMP29256); Cardiolipin Biosynthesis CL(18:1(9Z)/22:6(4Z,7Z,10Z,13Z,16Z,19Z)/22:6(4Z,7Z,10Z,13Z,16Z,19Z)/16:1(9Z)) (SMP29257); Cardiolipin Biosynthesis CL(18:1(9Z)/22:6(4Z,7Z,10Z,13Z,16Z,19Z)/22:6(4Z,7Z,10Z,13Z,16Z,19Z)/18:0) (SMP29258); Cardiolipin Biosynthesis CL(18:1(9Z)/22:6(4Z,7Z,10Z,13Z,16Z,19Z)/22:6(4Z,7Z,10Z,13Z,16Z,19Z)/18:1(11Z)) (SMP29259); Cardiolipin Biosynthesis CL(18:1(9Z)/22:6(4Z,7Z,10Z,13Z,16Z,19Z)/22:6(4Z,7Z,10Z,13Z,16Z,19Z)/18:1(9Z)) (SMP29260); Cardiolipin Biosynthesis CL(18:1(9Z)/22:6(4Z,7Z,10Z,13Z,16Z,19Z)/22:6(4Z,7Z,10Z,13Z,16Z,19Z)/18:2(9Z,12Z)) (SMP29261); Cardiolipin Biosynthesis CL(18:1(9Z)/22:6(4Z,7Z,10Z,13Z,16Z,19Z)/22:6(4Z,7Z,10Z,13Z,16Z,19Z)/20:4(5Z,8Z,11Z,14Z)) (SMP29262); Cardiolipin Biosynthesis CL(18:1(9Z)/22:6(4Z,7Z,10Z,13Z,16Z,19Z)/22:6(4Z,7Z,10Z,13Z,16Z,19Z)/22:5(4Z,7Z,10Z,13Z,16Z)) (SMP29263); Cardiolipin Biosynthesis CL(18:1(9Z)/22:6(4Z,7Z,10Z,13Z,16Z,19Z)/22:6(4Z,7Z,10Z,13Z,16Z,19Z)/22:5(7Z,10Z,13Z,16Z,19Z)) (SMP29264); Cardiolipin Biosynthesis CL(18:1(9Z)/22:6(4Z,7Z,10Z,13Z,16Z,19Z)/22:6(4Z,7Z,10Z,13Z,16Z,19Z)/22:6(4Z,7Z,10Z,13Z,16Z,19Z)) (SMP29265); Cardiolipin Biosynthesis CL(18:2(9Z,12Z)/16:0/18:2(9Z,12Z)/16:0) (SMP29266); Cardiolipin Biosynthesis CL(18:2(9Z,12Z)/16:0/18:2(9Z,12Z)/16:1(9Z)) (SMP29267); Cardiolipin Biosynthesis CL(18:2(9Z,12Z)/16:0/18:2(9Z,12Z)/18:0) (SMP29268); Cardiolipin Biosynthesis CL(18:2(9Z,12Z)/16:0/18:2(9Z,12Z)/18:1(11Z)) (SMP29269); Cardiolipin Biosynthesis CL(18:2(9Z,12Z)/16:0/18:2(9Z,12Z)/18:1(9Z)) (SMP29270); Cardiolipin Biosynthesis CL(18:2(9Z,12Z)/16:0/18:2(9Z,12Z)/18:2(9Z,12Z)) (SMP29271); Cardiolipin Biosynthesis CL(18:2(9Z,12Z)/16:0/18:2(9Z,12Z)/20:4(5Z,8Z,11Z,14Z)) (SMP29272)